One subsystem of AGORA2 Streptococcus pneumoniae GA47461, a genome-scale metabolic model of Streptococcus pneumoniae GA47461, version 2.01: 18 reactions and 18 genes.

1. 2-dehydro-3-deoxy-D-gluconate-6-phosphate, EC 4.1.2.14
   2-Dehydro-3-deoxy-D-gluconate 6-phosphate <-> Glyceraldehyde 3-phosphate + Pyruvate  (cytosol)
   Genes: 760838.3.276_1.peg
   MetaNetX MNXR55318

2. 2-Deoxy-D-ribose-5-phosphate acetaldehyde-lyase, EC 4.1.2.4
   2-deoxy-D-ribose 5-phosphate(2-) <-> Acetaldehyde + Glyceraldehyde 3-phosphate  (cytosol)
   Genes: CN57_RS06835
   MetaNetX MNXR50871

3. Transketolase, EC 2.2.1.1
   alpha-D-Ribose 5-phosphate + D-xylulose 5-phosphate(2-) <-> Glyceraldehyde 3-phosphate + Sedoheptulose 7-phosphate  (cytosol)
   Genes: 760838.3.1426_42.peg or 760838.3.1829_42.peg or 760838.3.1947_43.peg or 760838.3.1948_44.peg
   MetaNetX MNXR104868

4. Transketolase, EC 2.2.1.1
   D-Erythrose 4-phosphate + D-xylulose 5-phosphate(2-) <-> D-Fructose 6-phosphate + Glyceraldehyde 3-phosphate  (cytosol)
   Genes: 760838.3.1426_42.peg or 760838.3.1829_42.peg or 760838.3.1947_43.peg or 760838.3.1948_44.peg
   KEGG R01830; MetaNetX MNXR104869

5. ATPSedoheptulose 7-phosphate 1-phosphotransferase, EC 2.7.1.11
   ATP + Sedoheptulose 7-phosphate -> ADP + H+ + Sedoheptulose 1,7-bisphosphate  (cytosol)
   Genes: CN57_RS07105
   MetaNetX MNXR4174

6. Sedoheptulose 1,7-bisphosphate D-glyceraldehyde-3-phosphate-lyase, EC 4.1.2.13
   Sedoheptulose 1,7-bisphosphate <-> Dihydroxyacetone phosphate + D-Erythrose 4-phosphate  (cytosol)
   Genes: CN57_RS05630
   MetaNetX MNXR2186

7. beta-D-Glucose-6-phosphateNADP+ 1-oxoreductase, EC 1.1.1.49
   beta-D-glucose 6-phosphate + NADP+ <-> 6-phospho-D-glucono-1,5-lactone + H+ + NADPH  (cytosol)
   Genes: 760838.3.1134_46.peg
   MetaNetX MNXR2456

8. 6-Phosphogluconolactonase, EC 3.1.1.31
   6-phospho-D-glucono-1,5-lactone + H2O -> 6-Phospho-D-gluconate + H+  (cytosol)
   Genes: 760838.3.1315_32.peg
   Rhea 12559; KEGG R02035; MetaNetX MNXR102539

9. Phosphogluconate Dehydrogenase, EC 1.1.1.351, 1.1.1.44
   6-Phospho-D-gluconate + NADP+ -> CO2 + NADPH + D-ribulose 5-phosphate(2-)  (cytosol)
   Genes: 760838.3.326_18.peg
   Rhea 10119; KEGG R01528; MetaNetX MNXR100389

10. Ribulose 5-Phosphate 3-Epimerase, EC 5.1.3.1
   D-ribulose 5-phosphate(2-) <-> D-xylulose 5-phosphate(2-)  (cytosol)
   Genes: CN57_RS09980 or CN57_RS11845
   KEGG R01529; MetaNetX MNXR104083

11. Ribose-5-Phosphate Isomerase, EC 5.3.1.6
   alpha-D-Ribose 5-phosphate <-> D-ribulose 5-phosphate(2-)  (cytosol)
   Genes: CN57_RS06770
   MetaNetX MNXR104084

12. glucose 6-phosphate dehydrogenase
   D-Glucose 6-phosphate + NADP+ -> 6-phospho-D-glucono-1,5-lactone + H+ + NADPH  (cytosol)
   Genes: 760838.3.1134_46.peg

13. Phosphopentomutase, EC 5.4.2.-, 5.4.2.2, 5.4.2.7
   alpha-D-Ribose 1-phosphate <-> alpha-D-Ribose 5-phosphate  (cytosol)
   Genes: CN57_RS06775
   MetaNetX MNXR103115

14. Phosphoribosylpyrophosphate Synthetase, EC 2.7.6.1
   ATP + alpha-D-Ribose 5-phosphate <-> AMP + H+ + 5-Phospho-alpha-D-ribose 1-diphosphate  (cytosol)
   Genes: CN57_RS03130 or CN57_RS07905
   MetaNetX MNXR103215

15. L-ribulokinase (L-ribulose), EC 2.7.1.16
   ATP + L-Ribulose -> ADP + H+ + L-Ribulose 5-phosphate  (cytosol)
   MetaNetX MNXR5448

16. Xylitol Dehydrogenase (D-Xyulose-Forming), EC 1.1.1.9
   NAD+ + xylitol <-> H+ + NADH + D-xylulose  (cytosol)
   Genes: CN57_RS08680
   MetaNetX MNXR84426

17. Xylulokinase, EC 2.7.1.17
   ATP + D-xylulose -> ADP + H+ + D-xylulose 5-phosphate(2-)  (cytosol)
   KEGG R01639; MetaNetX MNXR105255

18. 2-Deoxy-D-Ribose 1-Phosphate 1, 5-Phosphomutase Ec:5.4.2.7
   2-Deoxy-D-ribose 1-phosphate <-> 2-deoxy-D-ribose 5-phosphate(2-)  (cytosol)
   Genes: CN57_RS06775
   MetaNetX MNXR4396

Genes: CN57_RS06835, 760838.3.276_1.peg, CN57_RS05630, 760838.3.1134_46.peg, 760838.3.326_18.peg, CN57_RS07105, 760838.3.1315_32.peg, CN57_RS06775, CN57_RS03130, CN57_RS07905, CN57_RS09980, CN57_RS11845, CN57_RS06770, 760838.3.1426_42.peg, 760838.3.1829_42.peg, 760838.3.1947_43.peg, 760838.3.1948_44.peg, CN57_RS08680

Subsystem: Pentose phosphate pathway